Model Exported from COBRA Toolbox (hongzhonglu/yeast_GEM_multi_omics_analysis): Fatty acid degradation
Organism: Saccharomyces cerevisiae S288C
30 reactions and 4 genes.

- 3-oxooctadecanoyl-CoA + CoA => acetyl-CoA + palmitoyl-CoA in the cytoplasm. acetyl-CoA C-acyltransferase (palmitoyl-CoA), encoded by POT1 [YIL160C].
- oxygen + palmitoyl-CoA => hexadec-2-enoyl-CoA + hydrogen peroxide in the cytoplasm. acyl-CoA oxidase (hexadecanoyl-CoA), encoded by POX1 [YGL205W].
- H2O + hexadec-2-enoyl-CoA => (S)-3-hydroxypalmitoyl-CoA in the cytoplasm. 2-enoyl-CoA hydratase (3-hydroxyhexadecanoyl-CoA), encoded by FOX2 [YKR009C].
- (S)-3-hydroxypalmitoyl-CoA + NAD => 3-oxopalmitoyl-CoA + H+ + NADH in the cytoplasm. 3-hydroxyacyl-CoA dehydrogenase (3-oxohexadecanoyl-CoA), encoded by FOX2 [YKR009C].
- 3-oxopalmitoyl-CoA + CoA => acetyl-CoA + myristoyl-CoA in the cytoplasm. acetyl-CoA C-acyltransferase (myristoyl-CoA), encoded by POT1 [YIL160C].
- myristoyl-CoA + oxygen => hydrogen peroxide + trans-tetradec-2-enoyl-CoA in the cytoplasm. acyl-CoA oxidase (tetradecanoyl-CoA), encoded by POX1 [YGL205W].
- H2O + trans-tetradec-2-enoyl-CoA => (S)-3-hydroxytetradecanoyl-CoA in the cytoplasm. 2-enoyl-CoA hydratase (3-hydroxytetradecanoyl-CoA), encoded by FOX2 [YKR009C].
- (S)-3-hydroxytetradecanoyl-CoA + NAD => 3-oxotetradecanoyl-CoA + H+ + NADH in the cytoplasm. 3-hydroxyacyl-CoA dehydrogenase (3-oxotetradecanoyl-CoA), encoded by FOX2 [YKR009C].
- 3-oxotetradecanoyl-CoA + CoA => acetyl-CoA + lauroyl-CoA in the cytoplasm. acetyl-CoA C-acyltransferase (lauroyl-CoA), encoded by POT1 [YIL160C].
- lauroyl-CoA + oxygen => hydrogen peroxide + trans-dodec-2-enoyl-CoA in the cytoplasm. acyl-CoA oxidase (dodecanoyl-CoA), encoded by POX1 [YGL205W].
- H2O + trans-dodec-2-enoyl-CoA => (R)-3-hydroxylauroyl-CoA in the cytoplasm. 2-enoyl-CoA hydratase (3-hydroxydodecanoyl-CoA), encoded by FOX2 [YKR009C].
- (R)-3-hydroxylauroyl-CoA + NAD => 3-oxolauroyl-CoA + H+ + NADH in the cytoplasm. 3-hydroxyacyl-CoA dehydrogenase (3-oxododecanoyl-CoA), encoded by FOX2 [YKR009C].
- 3-oxolauroyl-CoA + CoA => acetyl-CoA + decanoyl-CoA in the cytoplasm. acetyl-CoA C-acyltransferase (decanoyl-CoA), encoded by POT1 [YIL160C].
- decanoyl-CoA + oxygen => hydrogen peroxide + trans-dec-2-enoyl-CoA in the cytoplasm. acyl-CoA oxidase (decanoyl-CoA), encoded by POX1 [YGL205W].
- 3-oxohexacosanoyl-CoA + CoA => acetyl-CoA + tetracosanoyl-CoA in the cytoplasm. acetyl-CoA C-acyltransferase (tetracosanoyl-CoA), encoded by POT1 [YIL160C].
- 2 acetyl-CoA <=> acetoacetyl-CoA + CoA in the cytoplasm. acetyl-CoA C-acetyltransferase, encoded by ERG10 [YPL028W].
- 2 acetyl-CoA <=> acetoacetyl-CoA + CoA in the cytoplasm. acetyl-CoA C-acetyltransferase, encoded by ERG10 [YPL028W].
- 3-oxodecanoyl-CoA + CoA => acetyl-CoA + octanoyl-CoA in the cytoplasm. acetyl-CoA C-acyltransferase (octanoyl-CoA), encoded by POT1 [YIL160C].
- CoA + acetoacetyl-CoA => 2 acetyl-CoA in the cytoplasm. acetyl-CoA C-acyltransferase (acetyl-CoA), encoded by POT1 [YIL160C].
- CoA + 3-oxohexanoyl-CoA => acetyl-CoA + butanoyl-CoA in the cytoplasm. acetyl-CoA C-acyltransferase (butanoyl-CoA), encoded by POT1 [YIL160C].
- CoA + 3-oxooctanoyl-CoA => acetyl-CoA + hexanoyl-CoA in the cytoplasm. acetyl-CoA C-acyltransferase (hexanoyl-CoA), encoded by POT1 [YIL160C].
- CoA + 3-oxoicosanoyl-CoA => acetyl-CoA + stearoyl-CoA in the cytoplasm. acetyl-CoA C-acyltransferase (stearoyl-CoA), encoded by POT1 [YIL160C].
- CoA + 3-oxodocosanoyl-CoA => acetyl-CoA + icosanoyl-CoA in the cytoplasm. acetyl-CoA C-acyltransferase (icosanoyl-CoA), encoded by POT1 [YIL160C].
- CoA + 3-oxotetracosanoyl-CoA => acetyl-CoA + docosanoyl-CoA in the cytoplasm. acetyl-CoA C-acyltransferase (docosanoyl-CoA), encoded by POT1 [YIL160C].
- CoA + 3-oxo-cis-hexadec-9-enoyl-CoA => acetyl-CoA + cis-tetradec-7-enoyl-CoA in the cytoplasm. acetyl-CoA C-acyltransferase (cis-tetradec-7-enoyl-CoA), encoded by POT1 [YIL160C].
- CoA + 3-oxo-cis-tetradec-7-enoyl-CoA => acetyl-CoA + cis-dodec-5-enoyl-CoA in the cytoplasm. acetyl-CoA C-acyltransferase (cis-dodec-5-enoyl-CoA), encoded by POT1 [YIL160C].
- CoA + 3-oxo-cis-dodec-5-enoyl-CoA => acetyl-CoA + cis-dec-3-enoyl-CoA in the cytoplasm. acetyl-CoA C-acyltransferase (cis-dec-3-enoyl-CoA), encoded by POT1 [YIL160C].
- CoA + 3-oxo-cis-octadec-9-enoyl-CoA => acetyl-CoA + cis-hexadec-7-enoyl-CoA in the cytoplasm. acetyl-CoA C-acyltransferase (cis-hexadec-7-enoyl-CoA), encoded by POT1 [YIL160C].
- CoA + 3-oxo-cis-hexadec-7-enoyl-CoA => acetyl-CoA + cis-tetradec-5-enoyl-CoA in the cytoplasm. acetyl-CoA C-acyltransferase (cis-tetradec-5-enoyl-CoA), encoded by POT1 [YIL160C].
- CoA + 3-oxo-cis-tetradec-5-enoyl-CoA => acetyl-CoA + cis-dodec-3-enoyl-CoA in the cytoplasm. acetyl-CoA C-acyltransferase (cis-dodec-3-enoyl-CoA), encoded by POT1 [YIL160C].